phytol degradation in an organism or community that the file does not name
Subsystem of output (mishakula-group/BioEMMA_article), a genome-scale metabolic model of an organism or community that the file does not name. It holds 80 reactions and 20 genes.

1. 2,5-dioxopentanoate:NADP+ 5-oxidoreductase (rxn00196_c0), EC 1.2.1.3, 1.1.1.70
   H2O + NADP + 2,5-Dioxopentanoate <-> 2 H+ + 2-Oxoglutarate + NADPH  (cytosol)
   Genes: GJPNBCKF_00242 or GJPNBCKF_00715 or GJPNBCKF_01519 or GJPNBCKF_02933 or GJPNBCKF_03039 or GJPNBCKF_03333 or GJPNBCKF_03409 or GJPNBCKF_03979 or GJPNBCKF_04011 or GJPNBCKF_04182

2. Ethanol:NAD+ oxidoreductase (rxn00543_c0), EC 1.1.1.1
   NAD + Ethanol <-> H+ + NADH + Acetaldehyde  (cytosol)
   Genes: GJPNBCKF_01519 or GJPNBCKF_03868

3. Acetaldehyde:NAD+ oxidoreductase (rxn00506_c0), EC 1.2.1.5
   H2O + NAD + Acetaldehyde -> 2 H+ + NADH + Acetate  (cytosol)
   Genes: GJPNBCKF_00715 or GJPNBCKF_01519 or GJPNBCKF_02933 or GJPNBCKF_03039 or GJPNBCKF_03333 or GJPNBCKF_03409 or GJPNBCKF_03979 or GJPNBCKF_04011 or GJPNBCKF_04182

4. 3-aminopropanal:NAD+ oxidoreductase (rxn00653_c0), EC 1.2.1.5
   2 H+ + NADH + beta-Alanine <-> H2O + NAD + 3-Aminopropanal  (cytosol)
   Genes: GJPNBCKF_00715 or GJPNBCKF_01519 or GJPNBCKF_02933 or GJPNBCKF_03039 or GJPNBCKF_03333 or GJPNBCKF_03409 or GJPNBCKF_03979 or GJPNBCKF_04011 or GJPNBCKF_04182

5. Glycerol:NAD+ oxidoreductase (rxn00763_c0), EC 1.1.1.1
   NAD + Glycerol <-> H+ + NADH + D-Glyceraldehyde  (cytosol)
   Genes: GJPNBCKF_00207 or GJPNBCKF_01519 or GJPNBCKF_03512 or GJPNBCKF_03868

6. D-Glyceraldehyde:NAD+ oxidoreductase (rxn01286_c0), EC 1.2.1.3, 1.1.1.70
   H2O + NAD + D-Glyceraldehyde -> 2 H+ + NADH + Glycerate  (cytosol)
   Genes: GJPNBCKF_00715 or GJPNBCKF_01519 or GJPNBCKF_02933 or GJPNBCKF_03039 or GJPNBCKF_03333 or GJPNBCKF_03409 or GJPNBCKF_03979 or GJPNBCKF_04011 or GJPNBCKF_04182

7. Butanoate:CoA ligase (AMP-forming) (rxn00873_c0), EC 6.2.1.2, 6.2.1.3
   ATP + CoA + Butyrate -> PPi + H+ + AMP + Butyryl-CoA  (cytosol)
   Genes: GJPNBCKF_00184 or GJPNBCKF_01535

8. hexadecanoyl-CoA:NADP+ trans-2-oxidoreductase (rxn00945_c0), EC 1.3.1.38
   H+ + NADPH + (2E)-Hexadecenoyl-CoA -> NADP + Palmitoyl-CoA  (cytosol)
   Genes: GJPNBCKF_02369

9. Palmitate:CoA ligase (AMP-forming) (rxn00947_c0), EC 6.2.1.2, 6.2.1.3
   ATP + CoA + Palmitate -> PPi + H+ + AMP + Palmitoyl-CoA  (cytosol)
   Genes: GJPNBCKF_00184 or GJPNBCKF_01535

10. 4-Aminobutyraldehyde:NAD+ oxidoreductase (rxn01459_c0), EC 1.2.1.3, 1.1.1.70
   H2O + NADP + 4-Aminobutanal -> 2 H+ + NADPH + GABA  (cytosol)
   Genes: GJPNBCKF_00715 or GJPNBCKF_01519 or GJPNBCKF_02933 or GJPNBCKF_03039 or GJPNBCKF_03333 or GJPNBCKF_03409 or GJPNBCKF_03979 or GJPNBCKF_04011 or GJPNBCKF_04182

11. Retinol:NAD+ oxidoreductase (rxn01530_c0), EC 1.1.1.1
   NAD + Retinol <-> H+ + NADH + Retinal  (cytosol)
   Genes: GJPNBCKF_01519 or GJPNBCKF_02563 or GJPNBCKF_03868

12. Propane-1,3-diol:NAD+ 1-oxidoreductase (rxn01710_c0), EC 1.1.1.1
   H+ + NADH + Propanal <-> NAD + Optal  (cytosol)
   Genes: GJPNBCKF_00851 or GJPNBCKF_01169 or GJPNBCKF_01519 or GJPNBCKF_03040 or GJPNBCKF_03868

13. 4-aminobutanal:NAD+ 1-oxidoreductase (rxn01851_c0), EC 1.2.1.19, 1.5.1.35
   H2O + NAD + 4-Aminobutanal -> 2 H+ + NADH + GABA  (cytosol)
   Genes: GJPNBCKF_00715 or GJPNBCKF_01519 or GJPNBCKF_02933 or GJPNBCKF_03039 or GJPNBCKF_03333 or GJPNBCKF_03409 or GJPNBCKF_03979 or GJPNBCKF_04011 or GJPNBCKF_04182

14. Phenylethylalcohol:NAD+ oxidoreductase (rxn01902_c0), EC 1.1.1.1
   NAD + 2-phenylethanol <-> H+ + NADH + alpha-Tolualdehyde  (cytosol)
   Genes: GJPNBCKF_01519 or GJPNBCKF_03868

15. Indole-3-acetaldehyde:NAD+ oxidoreductase (rxn01937_c0), EC 1.2.1.3, 1.1.1.70
   H2O + NAD + Indoleacetaldehyde <-> 2 H+ + NADH + Indoleacetate  (cytosol)
   Genes: GJPNBCKF_00715 or GJPNBCKF_01519 or GJPNBCKF_02933 or GJPNBCKF_03039 or GJPNBCKF_03333 or GJPNBCKF_03409 or GJPNBCKF_03979 or GJPNBCKF_04011 or GJPNBCKF_04182

16. 2-Propyn-1-al:NAD+ oxidoreductase (rxn02106_c0), EC 1.2.1.3, 1.1.1.70
   H2O + NAD + 2-Propyn-1-al <-> 2 H+ + NADH + Propynoate  (cytosol)
   Genes: GJPNBCKF_00715 or GJPNBCKF_01519 or GJPNBCKF_02933 or GJPNBCKF_03039 or GJPNBCKF_03333 or GJPNBCKF_03409 or GJPNBCKF_03979 or GJPNBCKF_04011 or GJPNBCKF_04182

17. D-Glucuronolactone:NAD+ oxidoreductase (rxn02122_c0), EC 1.2.1.3, 1.1.1.70
   2 H2O + NAD + Glucurone -> 3 H+ + NADH + D-Glucarate  (cytosol)
   Genes: GJPNBCKF_00715 or GJPNBCKF_01519 or GJPNBCKF_02933 or GJPNBCKF_03039 or GJPNBCKF_03333 or GJPNBCKF_03409 or GJPNBCKF_03979 or GJPNBCKF_04011 or GJPNBCKF_04182

18. 4-Trimethylammoniobutanal:NAD+ 1-oxidoreductase (rxn02350_c0), EC 1.2.1.3, 1.1.1.70
   H2O + NAD + 4-Trimethylammoniobutanal <-> 2 H+ + NADH + gamma-butyrobetaine  (cytosol)
   Genes: GJPNBCKF_00715 or GJPNBCKF_01519 or GJPNBCKF_02933 or GJPNBCKF_03039 or GJPNBCKF_03333 or GJPNBCKF_03409 or GJPNBCKF_03979 or GJPNBCKF_04011 or GJPNBCKF_04182

19. 3,4-Dihydroxyphenylacetaldehyde:NAD+ oxidoreductase (rxn02364_c0), EC 1.2.1.5
   H2O + NAD + Protocatechuatealdehyde <-> 2 H+ + NADH + Homoprotocatechuate  (cytosol)
   Genes: GJPNBCKF_00715 or GJPNBCKF_01519 or GJPNBCKF_02933 or GJPNBCKF_03039 or GJPNBCKF_03333 or GJPNBCKF_03409 or GJPNBCKF_03979 or GJPNBCKF_04011 or GJPNBCKF_04182

20. trans-Oct-2-enoyl-CoA reductase (rxn02678_c0), EC 1.3.1.38
   H+ + NADPH + (2E)-Octenoyl-CoA -> NADP + Octanoyl-CoA  (cytosol)
   Genes: GJPNBCKF_02369

21. trans-Dodec-2-enoyl-CoA reductase (rxn02719_c0), EC 1.3.1.38
   H+ + NADPH + (2E)-Dodecenoyl-CoA -> NADP + Lauroyl-CoA  (cytosol)
   Genes: GJPNBCKF_02369

22. (S)-Methylmalonate semialdehyde:NAD+ oxidoreductase (rxn02729_c0), EC 1.2.1.3, 1.1.1.70
   H2O + NAD + 3-Oxo-2-methylpropanoate <-> 2 H+ + NADH + Methylmalonate  (cytosol)
   Genes: GJPNBCKF_00715 or GJPNBCKF_01519 or GJPNBCKF_02933 or GJPNBCKF_03039 or GJPNBCKF_03333 or GJPNBCKF_03409 or GJPNBCKF_03979 or GJPNBCKF_04011 or GJPNBCKF_04182

23. trans-Tetradec-2-enoyl-CoA reductase (rxn02802_c0), EC 1.3.1.38
   H+ + NADPH + (2E)-Tetradecenoyl-CoA -> NADP + Myristoyl-CoA  (cytosol)
   Genes: GJPNBCKF_02369

24. Imidazole acetaldehyde:NAD+ oxidoreductase (rxn02853_c0), EC 1.2.1.3, 1.1.1.70
   H2O + NAD + Imidazole acetaldehyde <-> 2 H+ + NADH + 4-Imidazoleacetate  (cytosol)
   Genes: GJPNBCKF_00715 or GJPNBCKF_01519 or GJPNBCKF_02933 or GJPNBCKF_03039 or GJPNBCKF_03333 or GJPNBCKF_03409 or GJPNBCKF_03979 or GJPNBCKF_04011 or GJPNBCKF_04182

25. 4-Hydroxyphenylethanol:NAD+ oxidoreductase (rxn02996_c0), EC 1.1.1.1
   NAD + Tyrosol <-> H+ + NADH + 4-Hydroxyphenylacetaldehyde  (cytosol)
   Genes: GJPNBCKF_01519 or GJPNBCKF_03868

26. trans-Dec-2-enoyl-CoA reductase (rxn03252_c0), EC 1.3.1.38
   H+ + NADPH + (2E)-Decenoyl-CoA -> NADP + Decanoyl-CoA  (cytosol)
   Genes: GJPNBCKF_02369

27. rxn03282 (rxn03282_c0), EC 1.1.1.1
   NAD + 5beta-Cholestane-3alpha,7alpha,26-triol <-> H+ + NADH + 3alpha,7alpha-Dihydroxy-5beta-cholestan-26-al  (cytosol)
   Genes: GJPNBCKF_01519 or GJPNBCKF_03868

28. 3alpha,7alpha-Dihydroxy-5beta-cholestan-26-al:NAD+ oxidoreductase (rxn03106_c0), EC 1.2.1.3, 1.1.1.70
   H2O + NAD + 3alpha,7alpha-Dihydroxy-5beta-cholestan-26-al <-> 2 H+ + NADH + 3alpha,7alpha-Dihydroxy-5beta-cholestanate  (cytosol)
   Genes: GJPNBCKF_00715 or GJPNBCKF_01519 or GJPNBCKF_02933 or GJPNBCKF_03039 or GJPNBCKF_03333 or GJPNBCKF_03409 or GJPNBCKF_03979 or GJPNBCKF_04011 or GJPNBCKF_04182

29. 3,4-Dihydroxyphenylethyleneglycol:NAD+ oxidoreductase (rxn03333_c0), EC 1.1.1.1
   NAD + 3,4-Dihydroxyphenylethyleneglycol <-> H+ + NADH + 3,4-Dihydroxymandelaldehyde  (cytosol)
   Genes: GJPNBCKF_01519 or GJPNBCKF_03868

30. 3,4-Dihydroxymandelaldehyde:NAD+ oxidoreductase (rxn03335_c0), EC 1.2.1.5
   H2O + NAD + 3,4-Dihydroxymandelaldehyde <-> 2 H+ + NADH + Dihydroxymandelic acid  (cytosol)
   Genes: GJPNBCKF_00715 or GJPNBCKF_01519 or GJPNBCKF_02933 or GJPNBCKF_03039 or GJPNBCKF_03333 or GJPNBCKF_03409 or GJPNBCKF_03979 or GJPNBCKF_04011 or GJPNBCKF_04182

31. 3-Methoxy-4-hydroxyphenylglycolaldehyde:NAD+ oxidoreductase (rxn03343_c0), EC 1.2.1.5
   H2O + NAD + 3-Methoxy-4-hydroxyphenylglycolaldehyde <-> 2 H+ + NADH + Vanillylmandelic acid  (cytosol)
   Genes: GJPNBCKF_00715 or GJPNBCKF_01519 or GJPNBCKF_02933 or GJPNBCKF_03039 or GJPNBCKF_03333 or GJPNBCKF_03409 or GJPNBCKF_03979 or GJPNBCKF_04011 or GJPNBCKF_04182

32. 5-Hydroxyindoleacetaldehyde:NAD+ oxidoreductase (rxn03354_c0), EC 1.2.1.3, 1.1.1.70
   H2O + NAD + 5-Hydroxyindoleacetaldehyde <-> 2 H+ + NADH + 5-Hydroxyindoleacetate  (cytosol)
   Genes: GJPNBCKF_00715 or GJPNBCKF_01519 or GJPNBCKF_02933 or GJPNBCKF_03039 or GJPNBCKF_03333 or GJPNBCKF_03409 or GJPNBCKF_03979 or GJPNBCKF_04011 or GJPNBCKF_04182

33. N4-Acetylaminobutanal:NAD+ oxidoreductase (rxn03423_c0), EC 1.2.1.3, 1.1.1.70
   H2O + NAD + N4-Acetylaminobutanal <-> 2 H+ + NADH + 4-Acetamidobutanoate  (cytosol)
   Genes: GJPNBCKF_00715 or GJPNBCKF_01519 or GJPNBCKF_02933 or GJPNBCKF_03039 or GJPNBCKF_03333 or GJPNBCKF_03409 or GJPNBCKF_03979 or GJPNBCKF_04011 or GJPNBCKF_04182

34. Chloroacetaldehyde:NAD+ oxidoreductase (rxn03598_c0), EC 1.2.1.3, 1.1.1.70
   H2O + NAD + 2-Chloroethanal <-> 2 H+ + NADH + Chloroacetic acid  (cytosol)
   Genes: GJPNBCKF_00715 or GJPNBCKF_01519 or GJPNBCKF_02933 or GJPNBCKF_03039 or GJPNBCKF_03333 or GJPNBCKF_03409 or GJPNBCKF_03979 or GJPNBCKF_04011 or GJPNBCKF_04182

35. 3-Methylbutanol:NAD(P) oxidoreductase (rxn03955_c0), EC 1.1.1.1
   NAD + Isoamyl alcohol <-> H+ + NADH + 3-Methylbutanal  (cytosol)
   Genes: GJPNBCKF_01519 or GJPNBCKF_03868

36. Aldehyde:NAD+ oxidoreductase (rxn04234_c0), EC 1.2.1.3, 1.1.1.70
   H2O + NAD + Perillaldehyde <-> 2 H+ + NADH + Perillic acid  (cytosol)
   Genes: GJPNBCKF_00715 or GJPNBCKF_01519 or GJPNBCKF_02933 or GJPNBCKF_03039 or GJPNBCKF_03333 or GJPNBCKF_03409 or GJPNBCKF_03979 or GJPNBCKF_04011 or GJPNBCKF_04182

37. 1-hydroxymethylnaphthalene:NAD+ oxidoreductase (rxn04726_c0), EC 1.1.1.1
   NAD + 1-Naphthalenemethanol <-> H+ + NADH + 1-Naphthaldehyde  (cytosol)
   Genes: GJPNBCKF_01519 or GJPNBCKF_03868

38. (2-naphthyl)methanol:NAD+ oxidoreductase (rxn04736_c0), EC 1.1.1.1
   NAD + (2-Naphthyl)methanol <-> H+ + NADH + 2-Naphthaldehyde  (cytosol)
   Genes: GJPNBCKF_01519 or GJPNBCKF_03868

39. trans-Hex-2-enoyl-CoA reductase (rxn04793_c0), EC 1.3.1.38
   H+ + NADPH + (2E)-Hexenoyl-CoA -> NADP + Hexanoyl-CoA  (cytosol)
   Genes: GJPNBCKF_02369

40. Trichloroethanol:NAD+ oxidoreductase (rxn04908_c0), EC 1.1.1.1
   H+ + NADH + Chloral hydrate -> H2O + NAD + Trichloroethanol  (cytosol)
   Genes: GJPNBCKF_01519 or GJPNBCKF_03868

41. FACOAL140(ISO) (rxn05247_c0), EC 6.2.1.2, 6.2.1.3
   ATP + CoA + fa1 -> PPi + AMP + fa1coa  (cytosol)
   Genes: GJPNBCKF_00184 or GJPNBCKF_01535

42. FACOAL150(anteiso) (rxn05248_c0), EC 6.2.1.2, 6.2.1.3
   ATP + CoA + fa4 -> PPi + AMP + fa4coa  (cytosol)
   Genes: GJPNBCKF_00184 or GJPNBCKF_01535

43. FACOAL150(ISO) (rxn05249_c0), EC 6.2.1.2, 6.2.1.3
   ATP + CoA + fa3 -> PPi + AMP + fa3coa  (cytosol)
   Genes: GJPNBCKF_00184 or GJPNBCKF_01535

44. FACOAL160(ISO) (rxn05250_c0), EC 6.2.1.2, 6.2.1.3
   ATP + CoA + fa6 -> PPi + AMP + fa6coa  (cytosol)
   Genes: GJPNBCKF_00184 or GJPNBCKF_01535

45. FACOAL170(anteiso) (rxn05251_c0), EC 6.2.1.2, 6.2.1.3
   ATP + CoA + fa12 -> PPi + AMP + fa12coa  (cytosol)
   Genes: GJPNBCKF_00184 or GJPNBCKF_01535

46. FACOAL170(ISO) (rxn05252_c0), EC 6.2.1.2, 6.2.1.3
   ATP + CoA + fa11 -> PPi + AMP + fa11coa  (cytosol)
   Genes: GJPNBCKF_00184 or GJPNBCKF_01535

47. acyl-coenzyme A ligase (rxn05736_c0), EC 6.2.1.2, 6.2.1.3
   ATP + CoA + Myristic acid -> PPi + H+ + AMP + Myristoyl-CoA  (cytosol)
   Genes: GJPNBCKF_00184 or GJPNBCKF_01535

48. rxn07575 (rxn07575_c0), EC 1.3.1.38
   NADPH + (2E)-Octadecenoyl-CoA -> NADP + strcoa  (cytosol)
   Genes: GJPNBCKF_02369

49. fatty-acid-CoA ligase (decanoate transport via vectoral Co-A coupling) (rxn08448_c0), EC 6.2.1.2, 6.2.1.3
   ATP [cytosol] + CoA [cytosol] + H+ [extracellular space] + Decanoate [extracellular space] -> PPi [cytosol] + 2 H+ [cytosol] + AMP [cytosol] + Decanoyl-CoA [cytosol]
   Genes: GJPNBCKF_00184 or GJPNBCKF_01535

50. fatty-acid-CoA ligase (dodecanoate transport via vectoral Co-A coupling) (rxn08449_c0), EC 6.2.1.2, 6.2.1.3
   ATP [cytosol] + CoA [cytosol] + H+ [extracellular space] + ddca [extracellular space] -> PPi [cytosol] + 2 H+ [cytosol] + AMP [cytosol] + Lauroyl-CoA [cytosol]
   Genes: GJPNBCKF_00184 or GJPNBCKF_01535

51. fatty-acid-CoA ligase (tetradecanoate transport via vectoral Co-A coupling) (rxn08450_c0), EC 6.2.1.2, 6.2.1.3
   ATP [cytosol] + CoA [cytosol] + H+ [extracellular space] + Myristic acid [extracellular space] -> PPi [cytosol] + 2 H+ [cytosol] + AMP [cytosol] + Myristoyl-CoA [cytosol]
   Genes: GJPNBCKF_00184 or GJPNBCKF_01535

52. fatty-acid-CoA ligase (tetradecenoate transport via vectoral Co-A coupling) (rxn08451_c0), EC 6.2.1.2, 6.2.1.3
   ATP [cytosol] + CoA [cytosol] + H+ [extracellular space] + tetradecenoate [extracellular space] -> PPi [cytosol] + H+ [cytosol] + AMP [cytosol] + Tetradecenoyl-CoA [cytosol]
   Genes: GJPNBCKF_00184 or GJPNBCKF_01535

53. fatty-acid-CoA ligase (hexadecanoate transport via vectoral Co-A coupling) (rxn08452_c0), EC 6.2.1.2, 6.2.1.3
   ATP [cytosol] + CoA [cytosol] + H+ [extracellular space] + Palmitate [extracellular space] -> PPi [cytosol] + 2 H+ [cytosol] + AMP [cytosol] + Palmitoyl-CoA [cytosol]
   Genes: GJPNBCKF_00184 or GJPNBCKF_01535

54. fatty-acid-CoA ligase (hexadecenoate transport via vectoral Co-A coupling) (rxn08453_c0), EC 6.2.1.2, 6.2.1.3
   ATP [cytosol] + CoA [cytosol] + H+ [extracellular space] + hexadecenoate [extracellular space] -> PPi [cytosol] + H+ [cytosol] + AMP [cytosol] + Hexadecenoyl-CoA [cytosol]
   Genes: GJPNBCKF_00184 or GJPNBCKF_01535

55. fatty-acid-CoA ligase (octadecanoate transport via vectoral Co-A coupling) (rxn08454_c0), EC 6.2.1.2, 6.2.1.3
   ATP [cytosol] + CoA [cytosol] + H+ [extracellular space] + ocdca [extracellular space] -> PPi [cytosol] + 2 H+ [cytosol] + AMP [cytosol] + strcoa [cytosol]
   Genes: GJPNBCKF_00184 or GJPNBCKF_01535

56. fatty-acid-CoA ligase (octadecenoate transport via vectoral Co-A coupling) (rxn08455_c0), EC 6.2.1.2, 6.2.1.3
   ATP [cytosol] + CoA [cytosol] + H+ [extracellular space] + octadecenoate [extracellular space] -> PPi [cytosol] + H+ [cytosol] + AMP [cytosol] + Octadecenoyl-CoA [cytosol]
   Genes: GJPNBCKF_00184 or GJPNBCKF_01535

57. fatty-acid-CoA ligase (hexanoate transport via vectoral Co-A coupling) (rxn08456_c0), EC 6.2.1.2, 6.2.1.3
   ATP [cytosol] + CoA [cytosol] + H+ [extracellular space] + Hexanoate [extracellular space] -> PPi [cytosol] + 2 H+ [cytosol] + AMP [cytosol] + Hexanoyl-CoA [cytosol]
   Genes: GJPNBCKF_00184 or GJPNBCKF_01535

58. fatty-acid-CoA ligase (octanoate transport via vectoral Co-A coupling) (rxn08457_c0), EC 6.2.1.2, 6.2.1.3
   ATP [cytosol] + CoA [cytosol] + H+ [extracellular space] + octanoate [extracellular space] -> PPi [cytosol] + 2 H+ [cytosol] + AMP [cytosol] + Octanoyl-CoA [cytosol]
   Genes: GJPNBCKF_00184 or GJPNBCKF_01535

59. fatty-acid--CoA ligase (octadecynoate) (rxn09447_c0), EC 6.2.1.2, 6.2.1.3
   ATP + CoA + octadecynoate -> PPi + AMP + Octadecynoyl-CoA  (cytosol)
   Genes: GJPNBCKF_00184 or GJPNBCKF_01535

60. acyl-coenzyme A ligase (rxn09449_c0), EC 6.2.1.2, 6.2.1.3
   ATP + CoA + ocdca -> PPi + H+ + AMP + strcoa  (cytosol)
   Genes: GJPNBCKF_00184 or GJPNBCKF_01535

61. acyl-coenzyme A ligase (rxn09452_c0), EC 6.2.1.2, 6.2.1.3
   ATP + CoA + ddca -> PPi + H+ + AMP + Lauroyl-CoA  (cytosol)
   Genes: GJPNBCKF_00184 or GJPNBCKF_01535

62. fatty-acid--CoA ligase (decanoate), peroxisomal (rxn09453_c0), EC 6.2.1.2, 6.2.1.3
   ATP + CoA + Decanoate -> PPi + H+ + AMP + Decanoyl-CoA  (cytosol)
   Genes: GJPNBCKF_00184 or GJPNBCKF_01535

63. 1-octanal dehydrogenase (NAD+) (rxn09975_c0), EC 1.2.1.3, 1.1.1.70
   H2O + NAD + octanal <-> 2 H+ + NADH + octanoate  (cytosol)
   Genes: GJPNBCKF_00715 or GJPNBCKF_01519 or GJPNBCKF_02933 or GJPNBCKF_03039 or GJPNBCKF_03333 or GJPNBCKF_03409 or GJPNBCKF_03979 or GJPNBCKF_04011 or GJPNBCKF_04182

64. octanoyl-CoA ligase (rxn09444_c0), EC 6.2.1.2, 6.2.1.3
   ATP + CoA + octanoate -> PPi + H+ + AMP + Octanoyl-CoA  (cytosol)
   Genes: GJPNBCKF_00184 or GJPNBCKF_01535

65. fatty aldehyde dehydrogenase (rxn19124_c0), EC 1.2.1.3, 1.1.1.70
   H2O + NAD + 1-Octanal <-> 2 H+ + NADH + octanoate  (cytosol)
   Genes: GJPNBCKF_00715 or GJPNBCKF_01519 or GJPNBCKF_02933 or GJPNBCKF_03039 or GJPNBCKF_03333 or GJPNBCKF_03409 or GJPNBCKF_03979 or GJPNBCKF_04011 or GJPNBCKF_04182

66. fatty-acid--CoA ligase (Iso-C16:1) (rxn10019_c0), EC 6.2.1.2, 6.2.1.3
   ATP + CoA + Fatty acid (Iso-C16:1) <-> PPi + H+ + AMP + Iso-C16:1 CoA  (cytosol)
   Genes: GJPNBCKF_00184 or GJPNBCKF_01535

67. fatty-acid--CoA ligase (anteiso-C17:1) (rxn10020_c0), EC 6.2.1.2, 6.2.1.3
   ATP + CoA + Fatty acid (Anteiso-C17:1) <-> PPi + H+ + AMP + Anteiso-C17:1 CoA  (cytosol)
   Genes: GJPNBCKF_00184 or GJPNBCKF_01535

68. fatty-acid--CoA ligase (Iso-C17:1) (rxn10021_c0), EC 6.2.1.2, 6.2.1.3
   ATP + CoA + Fatty acid (Iso-C17:1) <-> PPi + H+ + AMP + Iso-C17:1 CoA  (cytosol)
   Genes: GJPNBCKF_00184 or GJPNBCKF_01535

69. fatty-acid--CoA ligase (Iso-C14:0) (rxn10404_c0), EC 6.2.1.2, 6.2.1.3
   ATP + CoA + fa1 -> PPi + AMP + Iso-C14:0 CoA  (cytosol)
   Genes: GJPNBCKF_00184 or GJPNBCKF_01535

70. fatty-acid--CoA ligase (anteiso-C15:0) (rxn10405_c0), EC 6.2.1.2, 6.2.1.3
   ATP + CoA + fa4 -> PPi + AMP + Anteiso-C15:0 CoA  (cytosol)
   Genes: GJPNBCKF_00184 or GJPNBCKF_01535

71. fatty-acid--CoA ligase (Iso-C15:0) (rxn10406_c0), EC 6.2.1.2, 6.2.1.3
   ATP + CoA + fa3 -> PPi + AMP + Iso-C15:0 CoA  (cytosol)
   Genes: GJPNBCKF_00184 or GJPNBCKF_01535

72. fatty-acid--CoA ligase (Iso-C16:0) (rxn10407_c0), EC 6.2.1.2, 6.2.1.3
   ATP + CoA + fa6 -> PPi + AMP + Iso-C16:0 CoA  (cytosol)
   Genes: GJPNBCKF_00184 or GJPNBCKF_01535

73. fatty-acid--CoA ligase (Iso-C17:0) (rxn10409_c0), EC 6.2.1.2, 6.2.1.3
   ATP + CoA + fa11 -> PPi + AMP + Iso-C17:0 CoA  (cytosol)
   Genes: GJPNBCKF_00184 or GJPNBCKF_01535

74. alcophosphamide:NAD+ oxidoreductase (rxn11809_c0), EC 1.1.1.1
   H+ + NADH + Aldophosphamide <-> NAD + Alcophosphamide  (cytosol)
   Genes: GJPNBCKF_01519 or GJPNBCKF_03868

75. 2-phenyl-1,3-propanediol monocarbamate:NAD+ oxidoreductase (rxn11834_c0), EC 1.1.1.1
   NAD + 2-Phenyl-1,3-propanediol monocarbamate <-> H+ + NADH + 3-Carbamoyl-2-phenylpropionaldehyde  (cytosol)
   Genes: GJPNBCKF_01519 or GJPNBCKF_03868

76. 4-hydroxy-5-phenyltetrahydro-1,3-oxazin-2-one:NAD+ oxidoreductase (rxn11838_c0), EC 1.1.1.1
   NAD + 4-Hydroxy-5-phenyltetrahydro-1,3-oxazin-2-one <-> H+ + NADH + 5-Phenyl-1,3-oxazinane-2,4-dione  (cytosol)
   Genes: GJPNBCKF_01519 or GJPNBCKF_03868

77. acyl coa transferase (c18:1(c9)) (rxn12282_c0), EC 6.2.1.2, 6.2.1.3
   ATP + CoA + Oleate -> PPi + H+ + AMP + cis-octadec-9-enoyl-coa  (cytosol)
   Genes: GJPNBCKF_00184 or GJPNBCKF_01535

78. trans-3-Chloro-2-propene-1-ol:NAD+ oxidoreductase (rxn14054_c0), EC 1.1.1.1
   NAD + trans-3-Chloro-2-propene-1-ol <-> H+ + NADH + 3-Chloroallyl aldehyde  (cytosol)
   Genes: GJPNBCKF_01519 or GJPNBCKF_03868

79. cis-3-Chloro-2-propene-1-ol:NAD+ oxidoreductase (rxn14089_c0), EC 1.1.1.1
   NAD + cis-3-Chloro-2-propene-1-ol <-> H+ + NADH + cis-3-Chloroallyl aldehyde  (cytosol)
   Genes: GJPNBCKF_01519 or GJPNBCKF_03868

80. 3-Butyn-1-al:NAD+ oxidoreductase (rxn33160_c0), EC 1.2.1.3, 1.1.1.70
   H2O + NAD + 3-Butyn-1-al <-> 2 H+ + NADH + 3-Butynoate  (cytosol)
   Genes: GJPNBCKF_00715 or GJPNBCKF_01519 or GJPNBCKF_02933 or GJPNBCKF_03039 or GJPNBCKF_03333 or GJPNBCKF_03409 or GJPNBCKF_03979 or GJPNBCKF_04011 or GJPNBCKF_04182

Genes: GJPNBCKF_00242, GJPNBCKF_00715, GJPNBCKF_01519, GJPNBCKF_02933, GJPNBCKF_03039, GJPNBCKF_03333, GJPNBCKF_03409, GJPNBCKF_03979, GJPNBCKF_04011, GJPNBCKF_04182, GJPNBCKF_03868, GJPNBCKF_00207, GJPNBCKF_03512, GJPNBCKF_00184, GJPNBCKF_01535, GJPNBCKF_02369, GJPNBCKF_02563, GJPNBCKF_00851, GJPNBCKF_01169, GJPNBCKF_03040